Fatty acid synthesis in Salmonella enterica subsp enterica serovar Enteritidis str SARB17
Subsystem of AGORA2 Salmonella enterica subsp enterica serovar Enteritidis str SARB17, a genome-scale metabolic model of Salmonella enterica subsp enterica serovar Enteritidis str SARB17, version 2.01. It holds 131 reactions and 11 genes.

- 2-methylpropionyl-ACP,isobutyryl-ACP + proton + Malonyl-[acyl-carrier protein] => 4-methyl-3-oxo-pentanoyl-ACP + acyl carrier protein + Carbon dioxide in the cytosol. 2-methylpropionyl-ACPmalonyl-[acyl-carrier-protein] C-acyltransferase (decarboxylating) (EC 2.3.1.41), encoded by SEEERB17_RS43595 and SEEERB17_RS43615.
- 4-methyl-3-oxo-pentanoyl-ACP + proton + Nicotinamide adenine dinucleotide phosphate - reduced <=> 4-methyl-3-hydroxy-pentanoyl-ACP + Nicotinamide adenine dinucleotide phosphate in the cytosol. 4-methyl-3-oxo-pentanoyl-ACPNADP+ oxidoreductase (EC 1.1.1.100), encoded by SEEERB17_RS43605.
- 3-methylbutanoyl-ACP,isovaleryl-ACP + proton + Malonyl-[acyl-carrier protein] => 5-methyl-3-oxo-hexanoyl-ACP + acyl carrier protein + Carbon dioxide in the cytosol. 3-methylbutanoyl-ACPmalonyl-[acyl-carrier-protein] C-acyltransferase (decarboxylating) (EC 2.3.1.41), encoded by SEEERB17_RS43595 and SEEERB17_RS43615.
- 5-methyl-3-oxo-hexanoyl-ACP + proton + Nicotinamide adenine dinucleotide phosphate - reduced <=> 5-methyl-3-hydroxy-hexanoyl-ACP + Nicotinamide adenine dinucleotide phosphate in the cytosol. 5-methyl-3-oxo-hexanoyl-ACPNADP+ oxidoreductase (EC 1.1.1.100), encoded by SEEERB17_RS43605.
- 5-methyl-3-hydroxy-hexanoyl-ACP => 5-methyl-trans-hex-2-enoyl-ACP + Water in the cytosol. 5-methyl-3-hydroxy-hexanoyl-ACP hydro-lyase (EC 4.2.1.59), no gene assigned.
- 5-methyl-trans-hex-2-enoyl-ACP + proton + Nicotinamide adenine dinucleotide - reduced => 5-methyl-hexanoyl-ACP + Nicotinamide adenine dinucleotide in the cytosol. 5-methyl-trans-hex-2-enoyl-ACPNAD+ oxidoreductase (A-specific) (EC 1.3.1.9), encoded by SEEERB17_RS32620.
- 5-methyl-hexanoyl-ACP + proton + Malonyl-[acyl-carrier protein] => 7-methyl-3-oxo-octanoyl-ACP + acyl carrier protein + Carbon dioxide in the cytosol. 5-methyl-hexanoyl-ACPmalonyl-[acyl-carrier-protein] C-acyltransferase (decarboxylating) (EC 2.3.1.41), encoded by SEEERB17_RS43615 and SEEERB17_RS43595.
- 7-methyl-3-oxo-octanoyl-ACP + proton + Nicotinamide adenine dinucleotide phosphate - reduced <=> 7-methyl-3-hydroxy-octanoyl-ACP + Nicotinamide adenine dinucleotide phosphate in the cytosol. 7-methyl-3-oxo-octanoyl-ACPNADP+ oxidoreductase (EC 1.1.1.100), encoded by SEEERB17_RS43605.
- 7-methyl-3-hydroxy-octanoyl-ACP => 7-methyl-trans-oct-2-enoyl-ACP + Water in the cytosol. 7-methyl-3-hydroxy-octanoyl-ACP hydro-lyase (EC 4.2.1.59), no gene assigned.
- 7-methyl-trans-oct-2-enoyl-ACP + proton + Nicotinamide adenine dinucleotide - reduced => 7-methyl-octanoyl-ACP + Nicotinamide adenine dinucleotide in the cytosol. 7-methyl-trans-oct-2-enoyl-ACPNAD+ oxidoreductase (A-specific) (EC 1.3.1.9), encoded by SEEERB17_RS32620.
- 7-methyl-octanoyl-ACP + proton + Malonyl-[acyl-carrier protein] => 9-methyl-3-oxo-decanoyl-ACP + acyl carrier protein + Carbon dioxide in the cytosol. 7-methyl-octanoyl-ACPmalonyl-[acyl-carrier-protein] C-acyltransferase (decarboxylating) (EC 2.3.1.41), encoded by SEEERB17_RS43615 and SEEERB17_RS43595.
- 9-methyl-3-oxo-decanoyl-ACP + proton + Nicotinamide adenine dinucleotide phosphate - reduced <=> 9-methyl-3-hydroxy-decanoyl-ACP + Nicotinamide adenine dinucleotide phosphate in the cytosol. 9-methyl-3-oxo-decanoyl-ACPNADP+ oxidoreductase (EC 1.1.1.100), encoded by SEEERB17_RS43605.
- 9-methyl-3-hydroxy-decanoyl-ACP => 9-methyl-trans-dec-2-enoyl-ACP + Water in the cytosol. 9-methyl-3-hydroxy-decanoyl-ACP hydro-lyase (EC 4.2.1.59), no gene assigned.
- 9-methyl-trans-dec-2-enoyl-ACP + proton + Nicotinamide adenine dinucleotide - reduced => 9-methyl-decanoyl-ACP + Nicotinamide adenine dinucleotide in the cytosol. 9-methyl-trans-dec-2-enoyl-ACPNAD+ oxidoreductase (A-specific) (EC 1.3.1.9), encoded by SEEERB17_RS32620.
- 9-methyl-decanoyl-ACP + proton + Malonyl-[acyl-carrier protein] => 11-methyl-3-oxo-dodecanoyl-ACP + acyl carrier protein + Carbon dioxide in the cytosol. 9-methyl-decanoyl-ACPmalonyl-[acyl-carrier-protein] C-acyltransferase (decarboxylating) (EC 2.3.1.41), encoded by SEEERB17_RS43615 and SEEERB17_RS43595.
- 11-methyl-3-oxo-dodecanoyl-ACP + proton + Nicotinamide adenine dinucleotide phosphate - reduced <=> 11-methyl-3-hydroxy-dodecanoyl-ACP + Nicotinamide adenine dinucleotide phosphate in the cytosol. 11-methyl-3-oxo-dodecanoyl-ACPNADP+ oxidoreductase (EC 1.1.1.100), encoded by SEEERB17_RS43605.
- 11-methyl-3-hydroxy-dodecanoyl-ACP => 11-methyl-trans-dodec-2-enoyl-ACP + Water in the cytosol. 11-methyl-3-hydroxy-dodecanoyl-ACP hydro-lyase (EC 4.2.1.59), no gene assigned.
- 11-methyl-trans-dodec-2-enoyl-ACP + proton + Nicotinamide adenine dinucleotide - reduced => 11-methyl-dodecanoyl-ACP + Nicotinamide adenine dinucleotide in the cytosol. 11-methyl-trans-dodec-2-enoyl-ACPNAD+ oxidoreductase (A-specific) (EC 1.3.1.9), encoded by SEEERB17_RS32620.
- 11-methyl-dodecanoyl-ACP + proton + Malonyl-[acyl-carrier protein] => 13-methyl-3-oxo-tetra-decanoyl-ACP + acyl carrier protein + Carbon dioxide in the cytosol. 11-methyl-dodecanoyl-ACPmalonyl-[acyl-carrier-protein] C-acyltransferase (decarboxylating) (EC 2.3.1.41), encoded by SEEERB17_RS43615 and SEEERB17_RS43595.
- 13-methyl-3-oxo-tetra-decanoyl-ACP + proton + Nicotinamide adenine dinucleotide phosphate - reduced <=> 13-methyl-3-hydroxy-tetra-decanoyl-ACP + Nicotinamide adenine dinucleotide phosphate in the cytosol. 13-methyl-3-oxo-tetra-decanoyl-ACPNADP+ oxidoreductase (EC 1.1.1.100), encoded by SEEERB17_RS43605.
- 13-methyl-3-hydroxy-tetra-decanoyl-ACP => 13-methyl-trans-tetra-dec-2-enoyl-ACP + Water in the cytosol. 13-methyl-3-hydroxy-tetra-decanoyl-ACP hydro-lyase (EC 4.2.1.59), no gene assigned.
- 13-methyl-trans-tetra-dec-2-enoyl-ACP + proton + Nicotinamide adenine dinucleotide - reduced => 13-methyl-tetra-decanoyl-ACP + Nicotinamide adenine dinucleotide in the cytosol. 13-methyl-trans-tetra-dec-2-enoyl-ACPNAD+ oxidoreductase (A-specific) (EC 1.3.1.9), encoded by SEEERB17_RS32620.
- 13-methyl-tetra-decanoyl-ACP + proton + Malonyl-[acyl-carrier protein] => 15-methyl-3-oxo-hexa-decanoyl-ACP + acyl carrier protein + Carbon dioxide in the cytosol. 13-methyl-tetra-decanoyl-ACPmalonyl-[acyl-carrier-protein] C-acyltransferase (decarboxylating) (EC 2.3.1.41), encoded by SEEERB17_RS43595 and SEEERB17_RS43615.
- 15-methyl-3-oxo-hexa-decanoyl-ACP + proton + Nicotinamide adenine dinucleotide phosphate - reduced <=> 15-methyl-3-hydroxy-hexa-decanoyl-ACP + Nicotinamide adenine dinucleotide phosphate in the cytosol. 15-methyl-3-oxo-hexa-decanoyl-ACPNADP+ oxidoreductase (EC 1.1.1.100), encoded by SEEERB17_RS43605.
- 15-methyl-3-hydroxy-hexa-decanoyl-ACP => 15-methyl-trans-hexa-dec-2-enoyl-ACP + Water in the cytosol. 15-methyl-3-hydroxy-hexa-decanoyl-ACP hydro-lyase (EC 4.2.1.59), no gene assigned.
- 15-methyl-trans-hexa-dec-2-enoyl-ACP + proton + Nicotinamide adenine dinucleotide - reduced => 15-methyl-hexa-decanoyl-ACP + Nicotinamide adenine dinucleotide in the cytosol. 15-methyl-trans-hexa-dec-2-enoyl-ACPNAD+ oxidoreductase (A-specific) (EC 1.3.1.9), encoded by SEEERB17_RS32620.
- 2-methylbutanoyl-ACP,2-methylbutyryl-ACP + proton + Malonyl-[acyl-carrier protein] => 4-methyl-3-oxo-hexanoyl-ACP + acyl carrier protein + Carbon dioxide in the cytosol. 4-methyl-3-oxo-hexanoyl-ACPmalonyl-[acyl-carrier-protein] C-acyltransferase (decarboxylating) (EC 2.3.1.41), encoded by SEEERB17_RS43615 and SEEERB17_RS43595.
- 4-methyl-3-oxo-hexanoyl-ACP + proton + Nicotinamide adenine dinucleotide phosphate - reduced <=> 4-methyl-3-hydroxy-hexanoyl-ACP + Nicotinamide adenine dinucleotide phosphate in the cytosol. 4-methyl-3-oxo-hexanoyl-ACPNADP+ oxidoreductase (EC 1.1.1.100), encoded by SEEERB17_RS43605.
- 4-methyl-3-hydroxy-hexanoyl-ACP => 4-methyl-trans-hex-2-enoyl-ACP + Water in the cytosol. 4-methyl-3-hydroxy-hexanoyl-ACP hydro-lyase (EC 4.2.1.59), no gene assigned.
- 4-methyl-trans-hex-2-enoyl-ACP + proton + Nicotinamide adenine dinucleotide - reduced => 4-methyl-hexanoyl-ACP + Nicotinamide adenine dinucleotide in the cytosol. 4-methyl-trans-hex-2-enoyl-ACPNAD+ oxidoreductase (A-specific) (EC 1.3.1.9), encoded by SEEERB17_RS32620.
- 4-methyl-hexanoyl-ACP + proton + Malonyl-[acyl-carrier protein] => 6-methyl-3-oxo-octanoyl-ACP + acyl carrier protein + Carbon dioxide in the cytosol. 4-methyl-hexanoyl-ACPmalonyl-[acyl-carrier-protein] C-acyltransferase (decarboxylating) (EC 2.3.1.41), encoded by SEEERB17_RS43615 and SEEERB17_RS43595.
- 6-methyl-3-oxo-octanoyl-ACP + proton + Nicotinamide adenine dinucleotide phosphate - reduced <=> 6-methyl-3-hydroxy-octanoyl-ACP + Nicotinamide adenine dinucleotide phosphate in the cytosol. 6-methyl-3-oxo-octanoyl-ACPNADP+ oxidoreductase (EC 1.1.1.100), encoded by SEEERB17_RS43605.
- 6-methyl-3-hydroxy-octanoyl-ACP => 6-methyl-trans-oct-2-enoyl-ACP + Water in the cytosol. 6-methyl-3-hydroxy-octanoyl-ACP hydro-lyase (EC 4.2.1.59), no gene assigned.
- 6-methyl-trans-oct-2-enoyl-ACP + proton + Nicotinamide adenine dinucleotide - reduced => 6-methyl-octanoyl-ACP + Nicotinamide adenine dinucleotide in the cytosol. 6-methyl-trans-oct-2-enoyl-ACPNAD+ oxidoreductase (A-specific) (EC 1.3.1.9), encoded by SEEERB17_RS32620.
- 6-methyl-octanoyl-ACP + proton + Malonyl-[acyl-carrier protein] => 8-methyl-3-oxo-decanoyl-ACP + acyl carrier protein + Carbon dioxide in the cytosol. 6-methyl-octanoyl-ACPmalonyl-[acyl-carrier-protein] C-acyltransferase (decarboxylating) (EC 2.3.1.41), encoded by SEEERB17_RS43615 and SEEERB17_RS43595.
- 8-methyl-3-oxo-decanoyl-ACP + proton + Nicotinamide adenine dinucleotide phosphate - reduced <=> 8-methyl-3-hydroxy-decanoyl-ACP + Nicotinamide adenine dinucleotide phosphate in the cytosol. 8-methyl-3-oxo-decanoyl-ACPNADP+ oxidoreductase (EC 1.1.1.100), encoded by SEEERB17_RS43605.
- 8-methyl-3-hydroxy-decanoyl-ACP => 8-methyl-trans-dec-2-enoyl-ACP + Water in the cytosol. 8-methyl-3-hydroxy-decanoyl-ACP hydro-lyase (EC 4.2.1.59), no gene assigned.
- 8-methyl-trans-dec-2-enoyl-ACP + proton + Nicotinamide adenine dinucleotide - reduced => 8-methyl-decanoyl-ACP + Nicotinamide adenine dinucleotide in the cytosol. 8-methyl-trans-dec-2-enoyl-ACPNAD+ oxidoreductase (A-specific) (EC 1.3.1.9), encoded by SEEERB17_RS32620.
- 8-methyl-decanoyl-ACP + proton + Malonyl-[acyl-carrier protein] => 10-methyl-3-oxo-dodecanoyl-ACP + acyl carrier protein + Carbon dioxide in the cytosol. 8-methyl-decanoyl-ACPmalonyl-[acyl-carrier-protein] C-acyltransferase (decarboxylating) (EC 2.3.1.41), encoded by SEEERB17_RS43595 and SEEERB17_RS43615.
- 10-methyl-3-oxo-dodecanoyl-ACP + proton + Nicotinamide adenine dinucleotide phosphate - reduced <=> 10-methyl-3-hydroxy-dodecanoyl-ACP + Nicotinamide adenine dinucleotide phosphate in the cytosol. 10-methyl-3-oxo-dodecanoyl-ACPNADP+ oxidoreductase (EC 1.1.1.100), encoded by SEEERB17_RS43605.
- 10-methyl-3-hydroxy-dodecanoyl-ACP => 10-methyl-trans-dodec-2-enoyl-ACP + Water in the cytosol. 10-methyl-3-hydroxy-dodecanoyl-ACP hydro-lyase (EC 4.2.1.59), no gene assigned.
- 10-methyl-trans-dodec-2-enoyl-ACP + proton + Nicotinamide adenine dinucleotide - reduced => 10-methyl-dodecanoyl-ACP + Nicotinamide adenine dinucleotide in the cytosol. 10-methyl-trans-dodec-2-enoyl-ACPNAD+ oxidoreductase (A-specific) (EC 1.3.1.9), encoded by SEEERB17_RS32620.
- 10-methyl-dodecanoyl-ACP + proton + Malonyl-[acyl-carrier protein] => 12-methyl-3-oxo-tetra-decanoyl-ACP + acyl carrier protein + Carbon dioxide in the cytosol. 10-methyl-dodecanoyl-ACPmalonyl-[acyl-carrier-protein] C-acyltransferase (decarboxylating) (EC 2.3.1.41), encoded by SEEERB17_RS43595 and SEEERB17_RS43615.
- 12-methyl-3-oxo-tetra-decanoyl-ACP + proton + Nicotinamide adenine dinucleotide phosphate - reduced <=> 12-methyl-3-hydroxy-tetra-decanoyl-ACP + Nicotinamide adenine dinucleotide phosphate in the cytosol. 12-methyl-3-oxo-tetra-decanoyl-ACPNADP+ oxidoreductase (EC 1.1.1.100), encoded by SEEERB17_RS43605.
- 12-methyl-3-hydroxy-tetra-decanoyl-ACP => 12-methyl-trans-tetra-dec-2-enoyl-ACP + Water in the cytosol. 12-methyl-3-hydroxy-tetra-decanoyl-ACP hydro-lyase (EC 4.2.1.59), no gene assigned.
- 12-methyl-trans-tetra-dec-2-enoyl-ACP + proton + Nicotinamide adenine dinucleotide - reduced => 12-methyl-tetra-decanoyl-ACP + Nicotinamide adenine dinucleotide in the cytosol. 12-methyl-trans-tetra-dec-2-enoyl-ACPNAD+ oxidoreductase (A-specific) (EC 1.3.1.9), encoded by SEEERB17_RS32620.
- 12-methyl-tetra-decanoyl-ACP + proton + Malonyl-[acyl-carrier protein] => 14-methyl-3-oxo-hexa-decanoyl-ACP + acyl carrier protein + Carbon dioxide in the cytosol. 12-methyl-tetra-decanoyl-ACPmalonyl-[acyl-carrier-protein] C-acyltransferase (decarboxylating) (EC 2.3.1.41), encoded by SEEERB17_RS43615 and SEEERB17_RS43595.
- 14-methyl-3-oxo-hexa-decanoyl-ACP + proton + Nicotinamide adenine dinucleotide phosphate - reduced <=> 14-methyl-3-hydroxy-hexa-decanoyl-ACP + Nicotinamide adenine dinucleotide phosphate in the cytosol. 14-methyl-3-oxo-hexa-decanoyl-ACPNADP+ oxidoreductase (EC 1.1.1.100), encoded by SEEERB17_RS43605.
- 14-methyl-3-hydroxy-hexa-decanoyl-ACP => 14-methyl-trans-hexa-dec-2-enoyl-ACP + Water in the cytosol. 14-methyl-3-hydroxy-hexa-decanoyl-ACP hydro-lyase (EC 4.2.1.59), no gene assigned.
- 14-methyl-trans-hexa-dec-2-enoyl-ACP + proton + Nicotinamide adenine dinucleotide - reduced => 14-methyl-hexa-decanoyl-ACP + Nicotinamide adenine dinucleotide in the cytosol. 14-methyl-trans-hexa-dec-2-enoyl-ACPNAD+ oxidoreductase (A-specific) (EC 1.3.1.9), encoded by SEEERB17_RS32620.
- 10-methyl-trans-undec-2-enoyl-ACP + proton + Nicotinamide adenine dinucleotide - reduced => 10-methyl-undecanoyl-ACP + Nicotinamide adenine dinucleotide in the cytosol. 10-methyl-trans-undec-2-enoyl-ACPNAD+ oxidoreductase (A-specific) (EC 1.3.1.9), encoded by SEEERB17_RS32620.
- 10-methyl-undecanoyl-ACP + proton + Malonyl-[acyl-carrier protein] => 12-methyl-3-oxo-tridecanoyl-ACP + acyl carrier protein + Carbon dioxide in the cytosol. 10-methyl-undecanoyl-ACPmalonyl-[acyl-carrier-protein] C-acyltransferase (decarboxylating) (EC 2.3.1.41), encoded by SEEERB17_RS43595 and SEEERB17_RS43615.
- 12-methyl-3-oxo-tridecanoyl-ACP + proton + Nicotinamide adenine dinucleotide phosphate - reduced <=> 12-methyl-3-hydroxy-tridecanoyl-ACP + Nicotinamide adenine dinucleotide phosphate in the cytosol. 12-methyl-3-oxo-tridecanoyl-ACPNADP+ oxidoreductase (EC 1.1.1.100), encoded by SEEERB17_RS43605.
- 12-methyl-trans-tridec-2-enoyl-ACP + proton + Nicotinamide adenine dinucleotide - reduced => 12-methyl-tridecanoyl-ACP + Nicotinamide adenine dinucleotide in the cytosol. 12-methyl-trans-tridec-2-enoyl-ACPNAD+ oxidoreductase (A-specific) (EC 1.3.1.9), encoded by SEEERB17_RS32620.
- 12-methyl-tridecanoyl-ACP + proton + Malonyl-[acyl-carrier protein] => 14-methyl-3-oxo-pentadecanoyl-ACP + acyl carrier protein + Carbon dioxide in the cytosol. 12-methyl-tridecanoyl-ACPmalonyl-[acyl-carrier-protein] C-acyltransferase (decarboxylating) (EC 2.3.1.41), encoded by SEEERB17_RS43595 and SEEERB17_RS43615.
- 14-methyl-3-oxo-pentadecanoyl-ACP + proton + Nicotinamide adenine dinucleotide phosphate - reduced <=> 14-methyl-3-hydroxy-pentadecanoyl-ACP + Nicotinamide adenine dinucleotide phosphate in the cytosol. 14-methyl-3-oxo-pentadecanoyl-ACPNADP+ oxidoreductase (EC 1.1.1.100), encoded by SEEERB17_RS43605.
- 14-methyl-trans-pentadec-2-enoyl-ACP + proton + Nicotinamide adenine dinucleotide - reduced => 14-methyl-pentadecanoyl-ACP + Nicotinamide adenine dinucleotide in the cytosol. 14-methyl-trans-pentadec-2-enoyl-ACPNAD+ oxidoreductase (A-specific) (EC 1.3.1.9), encoded by SEEERB17_RS32620.
- 4-methyl-trans-pent-2-enoyl-ACP + proton + Nicotinamide adenine dinucleotide - reduced => 4-methyl-pentanoyl-ACP + Nicotinamide adenine dinucleotide in the cytosol. 4-methyl-trans-pent-2-enoyl-ACPNAD+ oxidoreductase (A-specific) (EC 1.3.1.9), encoded by SEEERB17_RS32620.
- 4-methyl-pentanoyl-ACP + proton + Malonyl-[acyl-carrier protein] => 6-methyl-3-oxo-heptanoyl-ACP + acyl carrier protein + Carbon dioxide in the cytosol. 4-methyl-pentanoyl-ACPmalonyl-[acyl-carrier-protein] C-acyltransferase (decarboxylating) (EC 2.3.1.41), encoded by SEEERB17_RS43615 and SEEERB17_RS43595.
- 6-methyl-3-oxo-heptanoyl-ACP + proton + Nicotinamide adenine dinucleotide phosphate - reduced <=> 6-methyl-3-hydroxy-heptanoyl-ACP + Nicotinamide adenine dinucleotide phosphate in the cytosol. 6-methyl-3-oxo-heptanoyl-ACPNADP+ oxidoreductase (EC 1.1.1.100), encoded by SEEERB17_RS43605.
- 6-methyl-trans-hept-2-enoyl-ACP + proton + Nicotinamide adenine dinucleotide - reduced => 6-methyl-heptanoyl-ACP + Nicotinamide adenine dinucleotide in the cytosol. 6-methyl-trans-hept-2-enoyl-ACPNAD+ oxidoreductase (A-specific) (EC 1.3.1.9), encoded by SEEERB17_RS32620.
- 6-methyl-heptanoyl-ACP + proton + Malonyl-[acyl-carrier protein] => 8-methyl-3-oxo-nonanoyl-ACP + acyl carrier protein + Carbon dioxide in the cytosol. 6-methyl-heptanoyl-ACPmalonyl-[acyl-carrier-protein] C-acyltransferase (decarboxylating) (EC 2.3.1.41), encoded by SEEERB17_RS43615 and SEEERB17_RS43595.
- 8-methyl-3-oxo-nonanoyl-ACP + proton + Nicotinamide adenine dinucleotide phosphate - reduced <=> 8-methyl-3-hydroxy-nonanoyl-ACP + Nicotinamide adenine dinucleotide phosphate in the cytosol. 8-methyl-3-oxo-nonanoyl-ACPNADP+ oxidoreductase (EC 1.1.1.100), encoded by SEEERB17_RS43605.
- 8-methyl-trans-non-2-enoyl-ACP + proton + Nicotinamide adenine dinucleotide - reduced => 8-methyl-nonanoyl-ACP + Nicotinamide adenine dinucleotide in the cytosol. 8-methyl-trans-non-2-enoyl-ACPNAD+ oxidoreductase (A-specific) (EC 1.3.1.9), encoded by SEEERB17_RS32620.
- 8-methyl-nonanoyl-ACP + proton + Malonyl-[acyl-carrier protein] => 10-methyl-3-oxo-undecanoyl-ACP + acyl carrier protein + Carbon dioxide in the cytosol. 8-methyl-nonanoyl-ACPmalonyl-[acyl-carrier-protein] C-acyltransferase (decarboxylating) (EC 2.3.1.41), encoded by SEEERB17_RS43615 and SEEERB17_RS43595.
- 10-methyl-3-oxo-undecanoyl-ACP + proton + Nicotinamide adenine dinucleotide phosphate - reduced <=> 10-methyl-3-hydroxy-undecanoyl-ACP + Nicotinamide adenine dinucleotide phosphate in the cytosol. 10-methyl-3-oxo-undecanoyl-ACPNADP+ oxidoreductase (EC 1.1.1.100), encoded by SEEERB17_RS43605.
- 2-Methylprop-2-enoyl-CoA + Water => (S)-3-Hydroxyisobutyryl-CoA in the cytosol. 3-hydroxyacyl-CoA dehydratase (3-hydroxyisobutyryl-CoA) (EC 4.2.1.17), encoded by SEEERB17_RS27795 or SEEERB17_RS29095.
- 2-methylcrotonoyl-CoA(4-) + Water <=> (2S,3S)-3-hydroxy-2-methylbutanoyl-CoA(4-) in the cytosol. 2-Methylprop-2-enoyl-CoA (2-Methylbut-2-enoyl-CoA) (EC 4.2.1.17), encoded by SEEERB17_RS29095 or SEEERB17_RS27795.
- (2S,3S)-3-hydroxy-2-methylbutanoyl-CoA(4-) + Nicotinamide adenine dinucleotide <=> 2-methylacetoacetyl-CoA(4-) + proton + Nicotinamide adenine dinucleotide - reduced in the cytosol. 3-hydroxyacyl-CoA dehydrogenase (2-Methylacetoacetyl-CoA) (EC 1.1.1.35), encoded by (unknown gene and (SEEERB17_RS27795 or SEEERB17_RS29095)) or (SEEERB17_RS27795 or SEEERB17_RS29095).
- ATP + Coenzyme A + tetradecanoate (n-C14:0) => AMP + Diphosphate + Tetradecanoyl-CoA (n-C14:0CoA) in the cytosol. Fatty-Acid- Coenzyme A Ligase (Tetradecanoate) (EC 6.2.1.3), encoded by WP_000758418.1 or SEEERB17_RS42965.
- ATP + Coenzyme A + Hexadecanoate (n-C16:0) => AMP + Palmitoyl-CoA (n-C16:0CoA) + Diphosphate in the cytosol. C160 Fatty Acid Activation (EC 6.2.1.3), encoded by SEEERB17_RS42965 or WP_000758418.1.
- ATP + Coenzyme A + Hexadecenoate (n-C16:1) <=> AMP + Hexadecenoyl-CoA (n-C16:1CoA) + Diphosphate in the cytosol. Fatty-Acid- Coenzyme A Ligase (Hexadecenoate), encoded by SEEERB17_RS42965 or WP_000758418.1.
- ATP + Coenzyme A + octadecanoate (n-C18:0) => AMP + Diphosphate + Stearoyl-CoA (n-C18:0CoA) in the cytosol. C180 Fatty Acid Activation (EC 6.2.1.3), encoded by WP_000758418.1 or SEEERB17_RS42965.
- ATP + Coenzyme A + octadecenoate (n-C18:1) => AMP + Octadecenoyl-CoA (n-C18:1CoA) + Diphosphate in the cytosol. C181 Fatty Acid Activation (EC 6.2.1.3), encoded by SEEERB17_RS42965 or WP_000758418.1.
- ATP + Coenzyme A + Fatty acid (Anteiso-C15:0) <=> fa4coa,Anteiso-C15:0 CoA Anteisopentadecanoyl-CoA + AMP + Diphosphate in the cytosol. fatty-acid--CoA ligase (ANTEISO15) (EC 6.2.1.3), encoded by SEEERB17_RS42965 or WP_000758418.1.
- ATP + Coenzyme A + Fatty acid (Anteiso-C17:0) <=> fa12coa,Anteiso-C17:0 CoA Anteisoheptadecanoyl-CoA + AMP + Diphosphate in the cytosol. fatty-acid--CoA ligase (ANTEISO17) (EC 6.2.1.3), encoded by SEEERB17_RS42965 or WP_000758418.1.
- ATP + Coenzyme A + Fatty acid (Iso-C14:0) <=> AMP + fa1coa,Iso-C14:0 CoA Isotetradecanoyl-CoA + Diphosphate in the cytosol. fatty-acid--CoA ligase (ISO14) (EC 6.2.1.3), encoded by WP_000758418.1 or SEEERB17_RS42965.
- ATP + Coenzyme A + Fatty acid (Iso-C15:0) <=> AMP + fa3coa,Iso-C15:0 CoA Isopentadecanoyl-CoA + Diphosphate in the cytosol. fatty-acid--CoA ligase (ISO15) (EC 6.2.1.3), encoded by SEEERB17_RS42965 or WP_000758418.1.
- ATP + Coenzyme A + Fatty acid (iso-C16:0) <=> AMP + fa6coa,Iso-C16:0 CoA Isohexadecanoyl-CoA + Diphosphate in the cytosol. fatty-acid--CoA ligase (ISO16) (EC 6.2.1.3), encoded by SEEERB17_RS42965 or WP_000758418.1.
- ATP + Coenzyme A + Fatty acid (Iso-C17:0) <=> AMP + fa11coa, Iso-C17:0 CoA Isoheptadecanoyl-CoA + Diphosphate in the cytosol. fatty-acid--CoA ligase (ISO17) (EC 6.2.1.3), encoded by SEEERB17_RS42965 or WP_000758418.1.
- Acetoacetyl-CoA + proton + Nicotinamide adenine dinucleotide - reduced <=> (S)-3-hydroxybutanoyl-CoA(4-) + Nicotinamide adenine dinucleotide in the cytosol. 3-hydroxyacyl-CoA dehydrogenase (acetoacetyl-CoA) (EC 1.1.1.35), encoded by (unknown gene and (SEEERB17_RS29095 or SEEERB17_RS27795)) or (SEEERB17_RS29095 or SEEERB17_RS27795).
- (S)-3-hydroxybutanoyl-CoA(4-) <=> crotonoyl-CoA(4-) + Water in the cytosol. 3-hydroxyacyl-CoA dehydratase (3-hydroxybutanoyl-CoA) (EC 4.2.1.17), encoded by SEEERB17_RS27795 or SEEERB17_RS29095.
- 3-Oxohexanoyl-CoA + proton + Nicotinamide adenine dinucleotide - reduced <=> (S)-3-Hydroxyhexanoyl-CoA + Nicotinamide adenine dinucleotide in the cytosol. 3-hydroxyacyl-CoA dehydrogenase (3-oxohexanoyl-CoA) (EC 1.1.1.35), encoded by ((SEEERB17_RS27795 or SEEERB17_RS29095) and unknown gene) or (SEEERB17_RS27795 or SEEERB17_RS29095).
- 3-Oxooctanoyl-CoA + proton + Nicotinamide adenine dinucleotide - reduced <=> (S)-3-Hydroxyoctanoyl-CoA + Nicotinamide adenine dinucleotide in the cytosol. 3-hydroxyacyl-CoA dehydrogenase (3-oxooctanoyl-CoA) (EC 1.1.1.35), encoded by ((SEEERB17_RS29095 or SEEERB17_RS27795) and unknown gene) or (SEEERB17_RS29095 or SEEERB17_RS27795).
- (S)-3-Hydroxyoctanoyl-CoA <=> Water + trans-Oct-2-enoyl-CoA in the cytosol. 3-hydroxyacyl-CoA dehydratase (3-hydroxyoctanoyl-CoA) (EC 4.2.1.17), encoded by SEEERB17_RS29095 or SEEERB17_RS27795.
- 3-Oxodecanoyl-CoA + proton + Nicotinamide adenine dinucleotide - reduced <=> (S)-3-Hydroxydecanoyl-CoA + Nicotinamide adenine dinucleotide in the cytosol. 3-hydroxyacyl-CoA dehydrogenase (3-oxodecanoyl-CoA) (EC 1.1.1.35), encoded by (unknown gene and (SEEERB17_RS29095 or SEEERB17_RS27795)) or (SEEERB17_RS27795 or SEEERB17_RS29095).
- (S)-3-Hydroxydecanoyl-CoA <=> trans-Dec-2-enoyl-CoA + Water in the cytosol. 3-hydroxyacyl-CoA dehydratase (3-hydroxydecanoyl-CoA) (EC 4.2.1.17), encoded by SEEERB17_RS29095 or SEEERB17_RS27795.
- 3-Oxododecanoyl-CoA + proton + Nicotinamide adenine dinucleotide - reduced <=> (S)-3-Hydroxydodecanoyl-CoA + Nicotinamide adenine dinucleotide in the cytosol. 3-hydroxyacyl-CoA dehydrogenase (3-oxododecanoyl-CoA) (EC 1.1.1.35), encoded by (unknown gene and (SEEERB17_RS27795 or SEEERB17_RS29095)) or (SEEERB17_RS27795 or SEEERB17_RS29095).
- (S)-3-Hydroxydodecanoyl-CoA <=> trans-Dodec-2-enoyl-CoA + Water in the cytosol. 3-hydroxyacyl-CoA dehydratase (3-hydroxydodecanoyl-CoA) (EC 4.2.1.17), encoded by SEEERB17_RS29095 or SEEERB17_RS27795.
- 3-Oxotetradecanoyl-CoA + proton + Nicotinamide adenine dinucleotide - reduced <=> (S)-3-Hydroxytetradecanoyl-CoA + Nicotinamide adenine dinucleotide in the cytosol. 3-hydroxyacyl-CoA dehydrogenase (3-oxotetradecanoyl-CoA) (EC 1.1.1.35), encoded by ((SEEERB17_RS29095 or SEEERB17_RS27795) and unknown gene) or (SEEERB17_RS27795 or SEEERB17_RS29095).
- (S)-3-Hydroxytetradecanoyl-CoA <=> Water + trans-Tetradec-2-enoyl-CoA in the cytosol. 3-hydroxyacyl-CoA dehydratase (3-hydroxytetradecanoyl-CoA) (EC 4.2.1.17), encoded by SEEERB17_RS29095 or SEEERB17_RS27795.
- 3-oxopalmitoyl-CoA(4-) + proton + Nicotinamide adenine dinucleotide - reduced <=> (S)-3-Hydroxyhexadecanoyl-CoA + Nicotinamide adenine dinucleotide in the cytosol. 3-hydroxyacyl-CoA dehydrogenase (3-oxohexadecanoyl-CoA) (EC 1.1.1.35), encoded by (unknown gene and (SEEERB17_RS29095 or SEEERB17_RS27795)) or (SEEERB17_RS27795 or SEEERB17_RS29095).
- (S)-3-Hydroxyhexadecanoyl-CoA <=> Water + trans-Hexadec-2-enoyl-CoA in the cytosol. 3-hydroxyacyl-CoA dehydratase (3-hydroxyhexadecanoyl-CoA) (EC 4.2.1.17), encoded by SEEERB17_RS29095 or SEEERB17_RS27795.
- (3S)-3-Hydroxyadipyl-CoA + Nicotinamide adenine dinucleotide => proton + Nicotinamide adenine dinucleotide - reduced + 3-Oxoadipyl-CoA in the cytosol. 3-hydroxyadipyl-CoA dehydrogenase (NADH) (EC 1.1.1.35), encoded by ((SEEERB17_RS27795 or SEEERB17_RS29095) and unknown gene) or (SEEERB17_RS27795 or SEEERB17_RS29095).
- Acetyl-ACP + proton + Malonyl-[acyl-carrier protein] => acyl carrier protein + Acetoacetyl-ACP + Carbon dioxide in the cytosol. beta-ketoacyl-ACP synthase (EC 2.3.1.41), encoded by (SEEERB17_RS43595 and SEEERB17_RS43615) or SEEERB17_RS29045.
- Acetoacetyl-ACP + proton + Nicotinamide adenine dinucleotide phosphate - reduced <=> (3R)-3-Hydroxyacyl-[acyl-carrier protein] + Nicotinamide adenine dinucleotide phosphate in the cytosol. 3-oxoacyl-[acyl-carrier-protein] reductase (n-C4:0) (EC 1.1.1.100), encoded by SEEERB17_RS43605.
- (3R)-3-Hydroxyacyl-[acyl-carrier protein] => But-2-enoyl-[acyl-carrier protein] + Water in the cytosol. 3-hydroxyacyl-[acyl-carrier-protein] dehydratase (n-C4:0) (EC 4.2.1.59), no gene assigned.
- But-2-enoyl-[acyl-carrier protein] + proton + Nicotinamide adenine dinucleotide - reduced => Butyryl-ACP (n-C4:0ACP) + Nicotinamide adenine dinucleotide in the cytosol. enoyl-[acyl-carrier-protein] reductase (NADH) (n-C4:0) (EC 1.3.1.9), encoded by SEEERB17_RS32620.
- Butyryl-ACP (n-C4:0ACP) + proton + Malonyl-[acyl-carrier protein] => 3-Oxohexanoyl-[acyl-carrier protein] + acyl carrier protein + Carbon dioxide in the cytosol. 3-oxoacyl-[acyl-carrier-protein] synthase (n-C6:0) (EC 2.3.1.41), encoded by (SEEERB17_RS43595 and SEEERB17_RS43615) or SEEERB17_RS29045.
- 3-Oxohexanoyl-[acyl-carrier protein] + proton + Nicotinamide adenine dinucleotide phosphate - reduced <=> (R)-3-Hydroxyhexanoyl-[acyl-carrier protein] + Nicotinamide adenine dinucleotide phosphate in the cytosol. 3-oxoacyl-[acyl-carrier-protein] reductase (n-C6:0) (EC 1.1.1.100), encoded by SEEERB17_RS43605.
- (R)-3-Hydroxyhexanoyl-[acyl-carrier protein] => Water + trans-Hex-2-enoyl-[acyl-carrier protein] in the cytosol. 3-hydroxyacyl-[acyl-carrier-protein] dehydratase (n-C6:0) (EC 4.2.1.59), no gene assigned.
- proton + Nicotinamide adenine dinucleotide - reduced + trans-Hex-2-enoyl-[acyl-carrier protein] => Hexanoyl-ACP (n-C6:0ACP) + Nicotinamide adenine dinucleotide in the cytosol. enoyl-[acyl-carrier-protein] reductase (NADH) (n-C6:0) (EC 1.3.1.9), encoded by SEEERB17_RS32620.
- proton + Hexanoyl-ACP (n-C6:0ACP) + Malonyl-[acyl-carrier protein] => 3-Oxooctanoyl-[acyl-carrier protein] + acyl carrier protein + Carbon dioxide in the cytosol. 3-oxoacyl-[acyl-carrier-protein] synthase (n-C8:0) (EC 2.3.1.41), encoded by (SEEERB17_RS43615 and SEEERB17_RS43595) or SEEERB17_RS29045.
- 3-Oxooctanoyl-[acyl-carrier protein] + proton + Nicotinamide adenine dinucleotide phosphate - reduced <=> (R)-3-Hydroxyoctanoyl-[acyl-carrier protein] + Nicotinamide adenine dinucleotide phosphate in the cytosol. 3-oxoacyl-[acyl-carrier-protein] reductase (n-C8:0) (EC 1.1.1.100), encoded by SEEERB17_RS43605.
- (R)-3-Hydroxyoctanoyl-[acyl-carrier protein] => Water + trans-Oct-2-enoyl-[acyl-carrier protein] in the cytosol. 3-hydroxyacyl-[acyl-carrier-protein] dehydratase (n-C8:0) (EC 4.2.1.59), no gene assigned.
- proton + Nicotinamide adenine dinucleotide - reduced + trans-Oct-2-enoyl-[acyl-carrier protein] => Nicotinamide adenine dinucleotide + Octanoyl-ACP (n-C8:0ACP) in the cytosol. enoyl-[acyl-carrier-protein] reductase (NADH) (n-C8:0) (EC 1.3.1.9), encoded by SEEERB17_RS32620.
- proton + Malonyl-[acyl-carrier protein] + Octanoyl-ACP (n-C8:0ACP) => 3-Oxodecanoyl-[acyl-carrier protein] + acyl carrier protein + Carbon dioxide in the cytosol. 3-oxoacyl-[acyl-carrier-protein] synthase (n-C10:0) (EC 2.3.1.41), encoded by (SEEERB17_RS43595 and SEEERB17_RS43615) or SEEERB17_RS29045.
- 3-Oxodecanoyl-[acyl-carrier protein] + proton + Nicotinamide adenine dinucleotide phosphate - reduced <=> (R)-3-Hydroxydecanoyl-[acyl-carrier protein] + Nicotinamide adenine dinucleotide phosphate in the cytosol. 3-oxoacyl-[acyl-carrier-protein] reductase (n-C10:0) (EC 1.1.1.100), encoded by SEEERB17_RS43605.
- (R)-3-Hydroxydecanoyl-[acyl-carrier protein] => Water + trans-Dec-2-enoyl-[acyl-carrier protein] in the cytosol. 3-hydroxyacyl-[acyl-carrier-protein] dehydratase (n-C10:0) (EC 4.2.1.59), no gene assigned.
- proton + Nicotinamide adenine dinucleotide - reduced + trans-Dec-2-enoyl-[acyl-carrier protein] => Decanoyl-ACP (n-C10:0ACP) + Nicotinamide adenine dinucleotide in the cytosol. enoyl-[acyl-carrier-protein] reductase (NADH) (n-C10:0) (EC 1.3.1.9), encoded by SEEERB17_RS32620.
- Decanoyl-ACP (n-C10:0ACP) + proton + Malonyl-[acyl-carrier protein] => 3-Oxododecanoyl-[acyl-carrier protein] + acyl carrier protein + Carbon dioxide in the cytosol. 3-oxoacyl-[acyl-carrier-protein] synthase (n-C12:0) (EC 2.3.1.41), encoded by (SEEERB17_RS43595 and SEEERB17_RS43615) or SEEERB17_RS29045.
- 3-Oxododecanoyl-[acyl-carrier protein] + proton + Nicotinamide adenine dinucleotide phosphate - reduced <=> (R)-3-Hydroxydodecanoyl-[acyl-carrier protein] + Nicotinamide adenine dinucleotide phosphate in the cytosol. 3-oxoacyl-[acyl-carrier-protein] reductase (n-C12:0) (EC 1.1.1.100), encoded by SEEERB17_RS43605.
- (R)-3-Hydroxydodecanoyl-[acyl-carrier protein] => Water + trans-Dodec-2-enoyl-[acyl-carrier protein] in the cytosol. 3-hydroxyacyl-[acyl-carrier-protein] dehydratase (n-C12:0) (EC 4.2.1.59), no gene assigned.
- proton + Nicotinamide adenine dinucleotide - reduced + trans-Dodec-2-enoyl-[acyl-carrier protein] => Dodecanoyl-ACP (n-C12:0ACP) + Nicotinamide adenine dinucleotide in the cytosol. enoyl-[acyl-carrier-protein] reductase (NADH) (n-C12:0) (EC 1.3.1.9), encoded by SEEERB17_RS32620.
- Dodecanoyl-ACP (n-C12:0ACP) + proton + Malonyl-[acyl-carrier protein] => 3-Oxotetradecanoyl-[acyl-carrier protein] + acyl carrier protein + Carbon dioxide in the cytosol. 3-oxoacyl-[acyl-carrier-protein] synthase (n-C14:0) (EC 2.3.1.41), encoded by (SEEERB17_RS43615 and SEEERB17_RS43595) or SEEERB17_RS29045.
- 3-Oxotetradecanoyl-[acyl-carrier protein] + proton + Nicotinamide adenine dinucleotide phosphate - reduced <=> (R)-3-Hydroxytetradecanoyl-[acyl-carrier protein] + Nicotinamide adenine dinucleotide phosphate in the cytosol. 3-oxoacyl-[acyl-carrier-protein] reductase (n-C14:0) (EC 1.1.1.100), encoded by SEEERB17_RS43605.
- (R)-3-Hydroxytetradecanoyl-[acyl-carrier protein] => Water + trans-Tetradec-2-enoyl-[acyl-carrier protein] in the cytosol. 3-hydroxyacyl-[acyl-carrier-protein] dehydratase (n-C14:0) (EC 4.2.1.59), no gene assigned.
- proton + Nicotinamide adenine dinucleotide - reduced + trans-Tetradec-2-enoyl-[acyl-carrier protein] => Myristoyl-ACP (n-C14:0ACP) + Nicotinamide adenine dinucleotide in the cytosol. enoyl-[acyl-carrier-protein] reductase (NADH) (n-C14:0) (EC 1.3.1.9), encoded by SEEERB17_RS32620.
- proton + Malonyl-[acyl-carrier protein] + Myristoyl-ACP (n-C14:0ACP) => 3-Oxohexadecanoyl-[acyl-carrier protein] + acyl carrier protein + Carbon dioxide in the cytosol. 3-oxoacyl-[acyl-carrier-protein] synthase (n-C16:0) (EC 2.3.1.41), encoded by (SEEERB17_RS43595 and SEEERB17_RS43615) or SEEERB17_RS29045.
- 3-Oxohexadecanoyl-[acyl-carrier protein] + proton + Nicotinamide adenine dinucleotide phosphate - reduced <=> R-3-hydroxypalmitoyl-[acyl-carrier protein] + Nicotinamide adenine dinucleotide phosphate in the cytosol. 3-oxoacyl-[acyl-carrier-protein] reductase (n-C16:0) (EC 1.1.1.100), encoded by SEEERB17_RS43605.
- R-3-hydroxypalmitoyl-[acyl-carrier protein] => Water + trans-Hexadec-2-enoyl-[acyl-carrier protein] in the cytosol. 3-hydroxyacyl-[acyl-carrier-protein] dehydratase (n-C16:0) (EC 4.2.1.59), no gene assigned.
- proton + Nicotinamide adenine dinucleotide - reduced + trans-Hexadec-2-enoyl-[acyl-carrier protein] => Nicotinamide adenine dinucleotide + Palmitoyl-ACP (n-C16:0ACP) in the cytosol. enoyl-[acyl-carrier-protein] reductase (NADH) (n-C16:0) (EC 1.3.1.9), encoded by SEEERB17_RS32620.
- proton + Malonyl-[acyl-carrier protein] + Palmitoyl-ACP (n-C16:0ACP) => 3-Oxooctadecanoyl-[acyl-carrier protein] + acyl carrier protein + Carbon dioxide in the cytosol. 3-oxoacyl-[acyl-carrier-protein] synthase (n-C18:0) (EC 2.3.1.41), encoded by SEEERB17_RS43595 and SEEERB17_RS43615.
- 3-Oxooctadecanoyl-[acyl-carrier protein] + proton + Nicotinamide adenine dinucleotide phosphate - reduced <=> (R)-3-Hydroxyoctadecanoyl-[acyl-carrier protein] + Nicotinamide adenine dinucleotide phosphate in the cytosol. 3-oxoacyl-[acyl-carrier-protein] reductase (n-C18:0) (EC 1.1.1.100), encoded by SEEERB17_RS43605.
- (R)-3-Hydroxyoctadecanoyl-[acyl-carrier protein] => Water + trans-octadec-2-enoyl-[acyl-carrier protein] in the cytosol. 3-hydroxyacyl-[acyl-carrier-protein] dehydratase (n-C18:0) (EC 4.2.1.59), no gene assigned.
- proton + Nicotinamide adenine dinucleotide - reduced + trans-octadec-2-enoyl-[acyl-carrier protein] => Nicotinamide adenine dinucleotide + Octadecanoyl-ACP (n-C18:0ACP) in the cytosol. enoyl-[acyl-carrier-protein] reductase (NADH) (n-C18:0) (EC 1.3.1.9), encoded by SEEERB17_RS32620.
- docosanoylcoa + Water <=> Coenzyme A + Behenic acid + proton in the cytosol. Palmitoyl Coenzyme A Hydrolase, encoded by SEEERB17_RS44650 or WP_000425488.1.
- Water + tetracosanoyl-CoA (n-C24:0CoA) <=> Coenzyme A + proton + lignocerate in the cytosol. Palmitoyl Coenzyme A Hydrolase (EC 3.1.2.2), encoded by WP_000425488.1 or SEEERB17_RS44650.
- Water + nervonyl coenzyme A <=> Coenzyme A + proton + nervonate in the cytosol. RE3237, encoded by WP_000425488.1 or SEEERB17_RS44650.
- 11-cis-eicosenoyl-CoA + Water <=> Eicosenoic acid + Coenzyme A + proton in the cytosol. RE3238, encoded by SEEERB17_RS44650 or WP_000425488.1.
- cis-13-docosenoyl-CoA + Water <=> Coenzyme A + docosenoic acid (C22:1) + proton in the cytosol. RE3239, encoded by SEEERB17_RS44650 or WP_000425488.1.

Genes: SEEERB17_RS43605, SEEERB17_RS43595, SEEERB17_RS43615, SEEERB17_RS29045, SEEERB17_RS32620, SEEERB17_RS27795, SEEERB17_RS29095, WP_000758418.1, SEEERB17_RS42965, SEEERB17_RS44650, WP_000425488.1